Pathway: DNA replication - Dehalococcoides mccartyi GT
KEGG pathway deg03030
Organism: Dehalococcoides mccartyi GT (Prokaryotes > Bacteria > Chloroflexota > Dehalococcoides)
Derived from the reference map by orthology, which does not show that the pathway is active here.
Class: Genetic Information Processing > Replication and repair

Genes:
  DehalGT_1174: DNA polymerase III, alpha subunit [K02337; EC 2.7.7.7]
  DehalGT_0521: DNA polymerase III, subunits gamma and tau [K02343; EC 2.7.7.7]
  DehalGT_0474: DNA-directed DNA polymerase [K02341; EC 2.7.7.7]
  DehalGT_0047: DNA polymerase III, delta subunit [K02340; EC 2.7.7.7]
  DehalGT_0077: DNA polymerase III beta chain [K02338; EC 2.7.7.7]
  DehalGT_0221: DNA polymerase III beta chain [K02338; EC 2.7.7.7]
  DehalGT_0967: DNA polymerase III, beta subunit [K02338; EC 2.7.7.7]
  DehalGT_0479: replicative DNA helicase [K02314; EC 5.6.2.3]
  DehalGT_0490: DNA primase [K02316; EC 2.7.7.101]
  DehalGT_0882: single-strand binding protein [K03111]
  DehalGT_0305: ribonuclease H [K03469; EC 3.1.26.4]
  DehalGT_0667: Ribonuclease H [K03470; EC 3.1.26.4]
  DehalGT_1108: DNA polymerase I [K02335; EC 2.7.7.7]
  DehalGT_0533: DNA ligase, NAD-dependent [K01972; EC 6.5.1.2]
